A KEGG organism pathway
Organism: Xanthomonas citri pv. citri MN11 (Prokaryotes > Bacteria > other Gammaproteobacteria > Xanthomonas)
Derived from the reference map by orthology, which does not show that the pathway is active here.

Reaction sequence 1 (genes listed for only part of it)
1. D-Glucose 1-phosphate => ADP-glucose. Reaction R00948. No gene is listed for this step.
2. ADP-glucose => Amylose. ADP-glucose + Amylose <=> ADP + Amylose (R02421, EC 2.4.1.21). Catalysed by starch synthase: J163_00544.
3. Amylose <=> Starch (R02110, EC 2.4.1.18). Catalysed by 1,4-alpha-glucan branching enzyme: J163_00545, J163_00270.
4. Starch => Maltodextrin. Starch + n H2O <=> (n+1) Maltodextrin (R11261, EC 3.2.1.68). Catalysed by isoamylase: J163_03418, J163_00550.
5. Maltodextrin <=> 1-alpha-D-[(1->4)-alpha-D-Glucosyl](n-1)-alpha-D-glucopyranoside (R01824, EC 5.4.99.15). Catalysed by (1->4)-alpha-D-glucan 1-alpha-D-glucosylmutase: J163_00548.
6. 1-alpha-D-[(1->4)-alpha-D-Glucosyl](n-1)-alpha-D-glucopyranoside => alpha,alpha-Trehalose. 1-alpha-D-[(1->4)-alpha-D-Glucosyl](n-1)-alpha-D-glucopyranoside + H2O <=> alpha,alpha-Trehalose + Maltodextrin (R11256, EC 3.2.1.141). Catalysed by maltooligosyltrehalose trehalohydrolase: J163_00546.

Further reactions
* D-Glucose 1-phosphate => UDP-glucose. UTP + D-Glucose 1-phosphate <=> Diphosphate + UDP-glucose (R00289, EC 2.7.7.9). Catalysed by UTP--glucose-1-phosphate uridylyltransferase: J163_02448.
* Starch => D-Glucose 1-phosphate. Starch + Orthophosphate <=> Amylose + D-Glucose 1-phosphate (R02111, EC 2.4.1.1). Catalysed by 4-alpha-glucanotransferase: J163_00547.
* D-Glucose 1-phosphate <=> D-Glucose 6-phosphate (R08639, EC 5.4.2.2). Catalysed by phosphomannomutase / phosphoglucomutase: J163_04063, J163_03736.
* D-Glucose => D-Glucose 6-phosphate. ATP + D-Glucose <=> ADP + D-Glucose 6-phosphate (R00299, EC 2.7.1.2). Catalysed by glucokinase: J163_03277, J163_02217, J163_03231.
* alpha,alpha-Trehalose => D-Glucose. alpha,alpha-Trehalose + H2O <=> 2 D-Glucose (R00010, EC 3.2.1.28). Catalysed by alpha,alpha-trehalase: J163_00722.
* D-Glucose 6-phosphate <=> D-Fructose 6-phosphate (R00771, EC 5.3.1.9). Catalysed by glucose-6-phosphate isomerase: J163_01933.
* UDP-glucose + D-Glucose 6-phosphate => alpha,alpha'-Trehalose 6-phosphate. UDP-glucose + alpha-D-Glucose 6-phosphate <=> UDP + alpha,alpha'-Trehalose 6-phosphate (R02737, EC 2.4.1.15). Catalysed by trehalose 6-phosphate synthase: J163_03371.
* alpha,alpha'-Trehalose 6-phosphate => alpha,alpha-Trehalose. alpha,alpha'-Trehalose 6-phosphate + H2O <=> alpha,alpha-Trehalose + Orthophosphate (R02778, EC 3.1.3.12). Catalysed by trehalose 6-phosphate phosphatase: J163_03369.
* alpha-Maltose 1-phosphate => Amylose. alpha-Maltose 1-phosphate + Amylose(n) <=> Orthophosphate + Amylose(n+2) (R09994, EC 2.4.99.16). Catalysed by starch synthase (maltosyl-transferring): J163_00268.
* Cellobiose => D-Glucose. Cellobiose + H2O <=> 2 D-Glucose (R00306, EC 3.2.1.21). Catalysed by beta-glucosidase: J163_04020, J163_03237, J163_04364, J163_01591, J163_01937.
* 6-Phospho-beta-D-glucosyl-(1,4)-D-glucose => D-Glucose 6-phosphate + D-Glucose. 6-Phospho-beta-D-glucosyl-(1,4)-D-glucose + H2O <=> D-Glucose + D-Glucose 6-phosphate (R00839, EC 3.2.1.86). Catalysed by 6-phospho-beta-glucosidase: J163_03242.
* Cellulose => Cellodextrin. Cellulose + H2O <=> Cellulose + Cellodextrin (R11307, EC 3.2.1.4). Catalysed by endoglucanase: J163_02683, J163_00140, J163_00463, J163_00731, J163_00138, J163_00139.
* Cellodextrin => Cellobiose + D-Glucose. Cellodextrin + (n-2) H2O <=> (n-2) D-Glucose + Cellobiose (R02887, EC 3.2.1.21). Catalysed by beta-glucosidase: J163_04020, J163_03237, J163_04364, J163_01591, J163_01937.
* Cellodextrin <=> Cellobiose (R11308, EC 3.2.1.4). Catalysed by endoglucanase: J163_02683, J163_00140, J163_00463, J163_00731, J163_00138, J163_00139.
* Starch <=> Dextrin + Maltose (R02112, EC 3.2.1.1). Catalysed by alpha-amylase: J163_00919; maltose alpha-D-glucosyltransferase / alpha-amylase: J163_00269.
* Maltose => D-Glucose. Maltose + H2O <=> 2 D-Glucose (R00028, EC 3.2.1.20). Catalysed by alpha-glucosidase: J163_03471, J163_02765, J163_02769.
* Maltose <=> alpha,alpha-Trehalose (R01557, EC 5.4.99.16). Catalysed by maltose alpha-D-glucosyltransferase / alpha-amylase: J163_00269.
* Maltose => D-Glucose + Amylose. Amylose + n D-Glucose <=> n Maltose (R05196, EC 2.4.1.25). Catalysed by 4-alpha-glucanotransferase: J163_00547.
* Maltodextrin => Maltose. Maltodextrin + H2O <=> Maltose (R11262, EC 3.2.1.1). Catalysed by alpha-amylase: J163_00919; maltose alpha-D-glucosyltransferase / alpha-amylase: J163_00269.
* Sucrose => D-Glucose + D-Fructose. Sucrose + H2O <=> D-Fructose + D-Glucose (R00801, EC 3.2.1.20). Catalysed by alpha-glucosidase: J163_03471, J163_02765, J163_02769.
* D-Fructose => D-Fructose 6-phosphate. ATP + D-Fructose <=> ADP + D-Fructose 6-phosphate (R00760, EC 2.7.1.4). Catalysed by fructokinase: J163_01706.
* Sucrose => D-Fructose + Amylose. Sucrose + Amylose <=> D-Fructose + Amylose (R01823, EC 2.4.1.4). Catalysed by amylosucrase: J163_03652.
* UDP-glucose => Cellulose. UDP-glucose + Cellulose <=> UDP + Cellulose (R02889, EC 2.4.1.12). Catalysed by cellulose synthase (UDP-forming): J163_03677.
* beta-D-Glucoside => D-Glucose. beta-D-Glucoside + H2O <=> D-Glucose + ROH (R03527, EC 3.2.1.21). Catalysed by beta-glucosidase: J163_04020, J163_03237, J163_04364, J163_01591, J163_01937.

This pathway is Starch and sucrose metabolism - Xanthomonas citri pv. citri MN11.
KEGG pathway xcr00500
Class: Metabolism > Carbohydrate metabolism
